One subsystem of AGORA2 Fusobacterium sp 4 8, a genome-scale metabolic model of Fusobacterium sp 4 8, version 2.01: 10 reactions and 7 genes.

1. 3,4-Dihydroxy-2-butanone-4-phosphate synthase, EC 4.1.99.12
   D-ribulose 5-phosphate(2-) => 3,4-dihydroxy-2-butanone 4-phosphate + Formate + H+  (cytosol)
   Genes: 469607.3.1857_6.peg
   MetaNetX MNXR26412

2. riboflavin synthase, EC 2.5.1.9
   4-(1-D-Ribitylamino)-5-aminouracil + 3,4-dihydroxy-2-butanone 4-phosphate => 6,7-Dimethyl-8-(1-D-ribityl)lumazine + 2 H2O + phosphate  (cytosol)
   Genes: 469607.3.1854_8.peg
   MetaNetX MNXR82301

3. riboflavin synthase, EC 2.5.1.9
   2 6,7-Dimethyl-8-(1-D-ribityl)lumazine => 4-(1-D-Ribitylamino)-5-aminouracil + Riboflavin  (cytosol)
   Genes: 469607.3.1856_10.peg
   MetaNetX MNXR84099

4. Riboflavin Kinase, EC 2.7.1.26
   ATP + Riboflavin => ADP + FMN + H+  (cytosol)
   Genes: 469607.3.866_17_19.peg
   KEGG R00549; MetaNetX MNXR103429

5. FMN Adenylyltransferase, EC 2.7.7.2
   ATP + FMN + H+ => FAD + Diphosphate  (cytosol)
   Genes: 469607.3.866_17_19.peg
   Rhea 17240; KEGG R00161; MetaNetX MNXR95501

6. diaminohydroxyphosphoribosylaminopryrimidine deaminase (25drapp), EC 3.5.4.26
   2,5-Diamino-6-(ribosylamino)-4-(3H)-pyrimidinone 5-phosphate + H2O + H+ => 5-Amino-6-(5-phosphoribosylamino)uracil + Ammonium  (cytosol)
   Genes: 469607.3.1855_2_5.peg

7. 5-amino-6-(5-phosphoribosylamino)uracil reductase, EC 1.1.1.193
   5-Amino-6-(5-phosphoribosylamino)uracil + H+ + NADPH => 5-Amino-6-(5-phosphoribitylamino)uracil + NADP+  (cytosol)
   Genes: 469607.3.1855_2_5.peg
   MetaNetX MNXR745

8. GTP cyclohydrolase II, EC 3.5.4.25
   GTP + 3 H2O => 2,5-Diamino-6-hydroxy-4-(5-phosphoribosylamino)-pyrimidine + Formate + 2 H+ + Diphosphate  (cytosol)
   Genes: 469607.3.1857_6.peg
   MetaNetX MNXR2835

9. diaminohydroxyphosphoribosylaminopyrimidine deaminase, EC 3.5.4.26
   2,5-Diamino-6-hydroxy-4-(5-phosphoribosylamino)-pyrimidine + H2O + H+ => 5-Amino-6-(5-phosphoribosylamino)uracil + Ammonium  (cytosol)
   Genes: 469607.5.peg.1856 and 469607.5.peg.1856
   MetaNetX MNXR82287

10. GTP diphosphokinase, EC 2.7.6.5
   ATP + GTP => AMP + Guanosine 3-diphosphate 5-triphosphate + H+  (cytosol)
   Genes: 469607.5.peg.1805
   MetaNetX MNXR69192

Genes: 469607.3.1855_2_5.peg, 469607.3.1857_6.peg, 469607.5.peg.1856, 469607.3.866_17_19.peg, 469607.5.peg.1805, 469607.3.1854_8.peg, 469607.3.1856_10.peg

Subsystem: Vitamin B2 metabolism